Pantothenate and CoA biosynthesis in Latilactobacillus sakei
Subsystem of Lactobacillus sakei strain Probio65 (Tjmoutinho/Lactobacillus), a genome-scale metabolic model of Latilactobacillus sakei. It holds 11 reactions and 7 genes.
The model file names no subsystems; reactions are grouped by the subsystem or pathway that their identifiers have in BiGG, VMH, KEGG or MetaCyc, so a group may be only a fragment of its pathway.

- CoA + apo-ACP ⇌ Adenosine 3-5-bisphosphate + ACP in the cytosol. CoA:apo-[acyl-carrier-protein] pantetheinephosphotransferase (EC 2.7.8.-, 2.7.8.7), encoded by 1599__SBML_DOT5SBML_DOT__peg_._367.
- ATP + PAN ⇌ ADP + H+ + 4-phosphopantothenate in the cytosol. ATP:pantothenate 4'-phosphotransferase (EC 2.7.1.33), encoded by 1599__SBML_DOT5SBML_DOT__peg_._1231 or 1599__SBML_DOT5SBML_DOT__peg_._1231.
- CTP + L-Cysteine + 4-phosphopantothenate → PPi + CMP + 2 H+ + (R)-4'-Phosphopantothenoyl-L-cysteine in the cytosol. (R)-4'-Phosphopantothenate:L-cysteine ligase (EC 6.3.2.5), encoded by 1599__SBML_DOT5SBML_DOT__peg_._1841.
- ATP + N-Pantothenoylcysteine ⇌ ADP + H+ + (R)-4'-Phosphopantothenoyl-L-cysteine in the cytosol. ATP:pantothenate 4'-phosphotransferase (EC 2.7.1.33), encoded by 1599__SBML_DOT5SBML_DOT__peg_._1231.
- H+ + (R)-4'-Phosphopantothenoyl-L-cysteine → CO2 + Phosphopantetheine in the cytosol. N-[(R)-4'-Phosphopantothenoyl]-L-cysteine carboxy-lyase (EC 4.1.1.36), encoded by 1599__SBML_DOT5SBML_DOT__peg_._1841 and 1599__SBML_DOT5SBML_DOT__peg_._1841.
- ATP + Phosphopantetheine ⇌ PPi + Dephospho-CoA in the cytosol. ATP:pantetheine-4'-phosphate adenylyltransferase (EC 2.7.7.3), encoded by 1599__SBML_DOT5SBML_DOT__peg_._300.
- ATP + Dephospho-CoA → ADP + CoA + H+ in the cytosol. ATP:dephospho-CoA 3'-phosphotransferase (EC 2.7.1.24), encoded by 1599__SBML_DOT5SBML_DOT__peg_._616.
- ATP + Pantetheine ⇌ ADP + H+ + Phosphopantetheine in the cytosol. ATP:pantothenate 4'-phosphotransferase (EC 2.7.1.33, 2.7.1.34), encoded by 1599__SBML_DOT5SBML_DOT__peg_._1231.
- ATP + L-Cysteine + 4-phosphopantothenate → PPi + AMP + 2 H+ + (R)-4'-Phosphopantothenoyl-L-cysteine in the cytosol. (R)-4'-Phosphopantothenate:L-cysteine ligase (EC 6.3.2.5, 6.3.2.51), encoded by 1599__SBML_DOT5SBML_DOT__peg_._1841.
- NADP + Pantoate ⇌ NADPH + H+ + 2-Dehydropantoate in the cytosol. (R)-Pantoate:NADP+ 2-oxidoreductase (EC 1.1.1.169), encoded by 1599__SBML_DOT5SBML_DOT__peg_._1138 or 1599__SBML_DOT5SBML_DOT__peg_._1138.
- H2O + 3-Methyl-2-oxobutanoate + 5-10-Methylenetetrahydrofolate ⇌ Tetrahydrofolate + 2-Dehydropantoate in the cytosol. 5,10-Methylenetetrahydrofolate:3-methyl-2-oxobutanoate hydroxymethyltransferase (EC 2.1.2.11), encoded by 1599__SBML_DOT5SBML_DOT__peg_._1818.

Genes: 1599__SBML_DOT5SBML_DOT__peg_._1841, 1599__SBML_DOT5SBML_DOT__peg_._616, 1599__SBML_DOT5SBML_DOT__peg_._300, 1599__SBML_DOT5SBML_DOT__peg_._367, 1599__SBML_DOT5SBML_DOT__peg_._1231, 1599__SBML_DOT5SBML_DOT__peg_._1138, 1599__SBML_DOT5SBML_DOT__peg_._1818